One subsystem of Lactobacillus plantarum strain CGMCC 8198 (Tjmoutinho/Lactobacillus), a genome-scale metabolic model of Lactiplantibacillus plantarum: 20 reactions and 15 genes.
The model file names no subsystems; reactions are grouped by the subsystem or pathway that their identifiers have in BiGG, VMH, KEGG or MetaCyc, so a group may be only a fragment of its pathway.

1. Creatinine iminohydrolase, EC 3.5.4.1, 3.5.4.21
   H2O + H+ + Creatinine ⇌ NH3 + N-Methylhydantoin  (cytosol)
   Genes: 1590_._308_._peg_._994

2. 1-Pyrroline-4-hydroxy-2-carboxylate aminohydrolase (decyclizing), EC 3.5.4.22
   NH3 + 2,5-Dioxopentanoate → H2O + H+ + 1-Pyrroline-4-hydroxy-2-carboxylate  (cytosol)
   Genes: 1590_._308_._peg_._992

3. gamma-glutamyl-gamma aminobutyric acid dehydrogenase, EC 1.2.1.-
   H2O + NADP + gamma-glutamyl-gamma-butyraldehyde → NADPH + 2 H+ + gamma-Glutamyl-GABA  (cytosol)
   Genes: 1590_._308_._peg_._2116

4. N2-Acetyl-L-ornithine:2-oxoglutarate aminotransferase, EC 2.6.1.11
   2-Oxoglutarate + N-Acetylornithine ⇌ L-Glutamate + 2-Acetamido-5-oxopentanoate  (cytosol)
   Genes: 1590_._308_._peg_._219

5. ATP:L-glutamate 5-phosphotransferase, EC 2.7.2.11
   ATP + L-Glutamate ⇌ ADP + L-Glutamyl 5-phosphate  (cytosol)
   Genes: 1590_._308_._peg_._492

6. L-glutamate-5-semialdehyde:NADP+ 5-oxidoreductase (phosphorylating), EC 1.2.1.41
   NADPH + H+ + L-Glutamyl 5-phosphate → NADP + Phosphate + L-Glutamate5-semialdehyde  (cytosol)
   Genes: 1590_._308_._peg_._493

7. L-glutamate 5-semialdehyde dehydratase (spontaneous)
   L-Glutamate5-semialdehyde → H2O + H+ + 1-Pyrroline-5-carboxylate  (cytosol)

8. L-Proline:NADP+ 5-oxidoreductase, EC 1.5.1.2
   NADP + L-Proline ⇌ NADPH + 2 H+ + 1-Pyrroline-5-carboxylate  (cytosol)
   Genes: 1590_._308_._peg_._282

9. L-Proline:NAD+ 5-oxidoreductase, EC 1.5.1.2
   NAD + L-Proline ⇌ NADH + 2 H+ + 1-Pyrroline-5-carboxylate  (cytosol)
   Genes: 1590_._308_._peg_._282

10. Acetyl-CoA:L-glutamate N-acetyltransferase, EC 2.3.1.1
   Acetyl-CoA + L-Glutamate → CoA + H+ + N-Acetyl-L-glutamate  (cytosol)
   Genes: 1590_._308_._peg_._217

11. N2-Acetyl-L-ornithine:L-glutamate N-acetyltransferase, EC 2.3.1.35
   L-Glutamate + N-Acetylornithine ⇌ Ornithine + N-Acetyl-L-glutamate  (cytosol)
   Genes: 1590_._308_._peg_._217

12. L-ornithine carboxy-lyase (putrescine-forming), EC 4.1.1.17
   Ornithine + H+ → CO2 + Putrescine  (cytosol)
   Genes: 1590_._308_._peg_._1260

13. L-Arginine:4-aminobutanoate amidinotransferase, EC 2.1.4.1
   L-Arginine + GABA ⇌ Ornithine + 4-Guanidinobutanoate  (cytosol)
   Genes: 1590_._308_._peg_._2138

14. Carbamoyl-phosphate:L-ornithine carbamoyltransferase, EC 2.1.3.3
   Ornithine + Carbamoylphosphate → Phosphate + H+ + Citrulline  (cytosol)
   Genes: 1590_._308_._peg_._220

15. ATP:N-acetyl-L-glutamate 5-phosphotransferase, EC 2.7.2.8
   ATP + N-Acetyl-L-glutamate ⇌ ADP + n-acetylglutamyl-phosphate  (cytosol)
   Genes: 1590_._308_._peg_._218 or 1590_._308_._peg_._218

16. N-acetyl-L-glutamate-5-semialdehyde:NADP+ 5-oxidoreductase (phosphrylating), EC 1.2.1.38
   NADPH + H+ + n-acetylglutamyl-phosphate → NADP + Phosphate + 2-Acetamido-5-oxopentanoate  (cytosol)
   Genes: 1590_._308_._peg_._216

17. 4-Guanidinobutanamide amidohydrolase, EC 3.5.1.4
   H2O + 4-Guanidinobutanamide → NH3 + 4-Guanidinobutanoate  (cytosol)
   Genes: 1590_._308_._peg_._34

18. carbamoyl-phosphate:N2-acetyl-L-ornithine carbamoyltransferase, EC 2.1.3.9
   Carbamoylphosphate + N-Acetylornithine → Phosphate + H+ + N-Acetyl-L-citrulline  (cytosol)
   Genes: 1590_._308_._peg_._763

19. 4-aminobutanal:NAD+ 1-oxidoreductase, EC 1.2.1.-, 1.2.1.19, 1.2.1.3
   H2O + NAD + 4-Aminobutanal → NADH + 2 H+ + GABA  (cytosol)
   Genes: 1590_._308_._peg_._2116

20. rxn05126, EC 1.2.1.-
   H2O + NAD + gamma-glutamyl-gamma-butyraldehyde → NADH + 2 H+ + gamma-Glutamyl-GABA  (cytosol)
   Genes: 1590_._308_._peg_._2116

Subsystem: Arginine and proline metabolism